Cardiolipin Biosynthesis CL(12:0/14:0/20:1(11Z)/20:1(13Z)) (SMP0005519, PW006317)

Organism: Saccharomyces cerevisiae
Category: Metabolite Pathway / Metabolic

Description
The biosynthesis of cardiolipin (CL) begins in the endoplasmic reticulum. Glycerone phosphate interacts with an NADPH resulting in the release of NADP and glycerol 3-phosphate. Glycerol 3-phosphate reacts with glycerol-3-phosphate O-acyltransferase resulting in the release of 1-acyl-sn-glycerol 3-phosphate (lysophosphatidic acid or LysoPA). The resulting compound reacts with an acyl-CoA via lysophosphatidate acyltransferase, resulting in the release of a phosphatidic acid (PA or 1,2-diacyl-sn-glycerol 3-phosphate). Phosphatidic acid is transported to the mitochondrial outer membrane. Once in, it gets transported into the mitochondrial inner membrane. The phosphatidic acid reacts with cytidine triphosphate through a phosphatidate cytidyltransferase resulting in the release of a CDP-diacylglycerol (CDP-DG). The resulting compound reacts with a glycerol 3-phosphate through a CDP-diacylglycerol-glycerol-3-phosphate 3-phosphatidyltransferase resulting in the release of cytidine monophosphate and phosphatidylglycerophosphate (PGP). PGP reacts with phosphatidylglycerophosphatase GEP4 resulting in the release of phosphatidylglycerol (PG). PG reacts with a CDP-DG through a cardiolipin synthase resulting in the release of CL and cytidine monophosphate. Cardiolipin remodelling begins with the removal of an acyl chain to form 1-monolysocardiolipin (1-MLCL) via the lipase Cld1p. This is followed by the enzyme Taz1p transferring an acyl chain from a phospholipid (e.g. phosphatidylcholine) to reform cardiolipin.

Reactions
1. Hydrogen Ion + Glycerone phosphate + NADPH => NADP + Glycerol 3-phosphate
2. (2E)-Hexadecenoyl-CoA + Glycerol 3-phosphate => Coenzyme A + 1-palmitoylglycerol 3-phosphate; catalysed by Glycerol-3-phosphate O-acyltransferase (GPT2, SCT1)
3. Palmityl-CoA + 1-palmitoylglycerol 3-phosphate => Coenzyme A + PA(12:0/14:0); catalysed by oleoyl-CoA: lysophosphatidate acyltransferase (LOA1, ALE1, TGL4, SLC1, TGL5)
4. Transport: PA(12:0/14:0) [Mitochondrial Outer Membrane] => PA(12:0/14:0) [Inner Membrane]; transporter: Ups1/Mdm35p heterodimer (UPS1, MDM35)
5. Transport: PA(12:0/14:0) [Endoplasmic Reticulum] => PA(12:0/14:0) [Mitochondrial Outer Membrane]; transporter: ERMES COMPLEX (MMM1, MDM12, MDM10, MDM34)
6. Cytidine triphosphate + Hydrogen Ion + PA(12:0/14:0) => CDP-DG(12:0/14:0) + Pyrophosphate; catalysed by Phosphatidate cytidylyltransferase (CDS1, TAM41); EC 2.7.7.41
7. CDP-DG(12:0/14:0) + Glycerol 3-phosphate => Cytidine monophosphate + PGP(16:0/16:0) + Hydrogen Ion; catalysed by CDP-diacylglycerol--glycerol-3-phosphate 3-phosphatidyltransferase (PGS1); EC 2.7.8.5
8. Water + PGP(16:0/16:0) => PG(16:0/16:0) + Phosphate; catalysed by Phosphatidylglycerophosphatase GEP4, mitochondrial (GEP4); EC 3.1.3.27
9. PG(16:0/16:0) + CDP-DG(20:1(11Z)/20:1(13Z)) => Cytidine monophosphate + Hydrogen Ion + CL(12:0/14:0/20:1(11Z)/20:1(13Z)); catalysed by Cardiolipin synthase (CMP-forming) (CRD1); EC 2.7.8.41
10. CL(12:0/14:0/20:1(11Z)/20:1(13Z)) => CL(12:0/14:0/20:1(11Z)/20:1(13Z)) (the change is not specified)
11. CL(12:0/14:0/20:1(11Z)/20:1(13Z)) => 1-MLCL(0:0/16:0/16:0/16:0); catalysed by lipase Cldp1 (CENPK1137D_3078)
12. 1-MLCL(0:0/16:0/16:0/16:0) => 2-MLCL(12:0/14:0/20:1(11Z)/0:0)
13. 2-MLCL(12:0/14:0/20:1(11Z)/0:0) => 2-MLCL(12:0/14:0/20:1(11Z)/0:0) (the change is not specified)
14. 2-MLCL(12:0/14:0/20:1(11Z)/0:0) => CL(12:0/14:0/20:1(11Z)/20:1(13Z)); catalysed by transacylase Taz1p (CENPK1137D_1833)

Proteins
Glycerol-3-phosphate O-acyltransferase 2 (GPT2, P36148); Glycerol-3-phosphate O-acyltransferase 1 (SCT1, P32784); acyl-CoA:lyso-phospholipid acyltransferase (ALE1, Q08548); Probable 1-acyl-sn-glycerol-3-phosphate acyltransferase (SLC1, P33333); Lipase 4 (TGL4, P36165); Lysophosphatidic acid:oleoyl-CoA acyltransferase 1 (LOA1, Q06508); Lipase 5 (TGL5, Q12043); CDP-diacylglycerol--glycerol-3-phosphate 3-phosphatidyltransferase (PGS1, P25578); Phosphatidate cytidylyltransferase, mitochondrial (TAM41, P53230); Phosphatidylglycerophosphatase GEP4, mitochondrial (GEP4, P38812); Protein UPS1, mitochondrial (UPS1, Q05776); Mitochondrial distribution and morphology protein 34 (MDM34, P53083); Phosphatidate cytidylyltransferase (CDS1, P38221); Mitochondrial distribution and morphology protein 35 (MDM35, O60200); Maintenance of mitochondrial morphology protein 1 (MMM1, P41800); Mitochondrial distribution and morphology protein 10 (MDM10, P18409); Mitochondrial distribution and morphology protein 12 (MDM12, Q92328); Cardiolipin synthase (CMP-forming) (CRD1, Q07560); lipase Cldp1 (CENPK1137D_3078, N1P9W4); transacylase Taz1p (CENPK1137D_1833, N1NWI7)

Metabolites
(2E)-Hexadecenoyl-CoA; 1-MLCL(0:0/16:0/16:0/16:0); 1-palmitoylglycerol 3-phosphate; 2-MLCL(12:0/14:0/20:1(11Z)/0:0); CDP-DG(12:0/14:0); CDP-DG(20:1(11Z)/20:1(13Z)); CL(12:0/14:0/20:1(11Z)/20:1(13Z)); Coenzyme A; Cytidine monophosphate; Cytidine triphosphate; Glycerol 3-phosphate; Glycerone phosphate; Hydrogen Ion; NADP; NADPH; PA(12:0/14:0); PG(16:0/16:0); PGP(16:0/16:0); Palmityl-CoA; Phosphate; Pyrophosphate; Water

References
PMID 8196651, PMID 7961476, PMID 15210723, PMID 7476212, PMID 8789261, PMID 9169874, PMID 11544256, PMID 8196765, PMID 24374639, PMID 7608137, PMID 1332308, PMID 8972579, PMID 8203164